Ubiquinone and other terpenoid-quinone biosynthesis in Lactiplantibacillus plantarum WCFS1
Subsystem of Lactobacillus plantarum WCFS1 (zimmmermann-kogadeeva-group/GEMsembler), a genome-scale metabolic model of Lactiplantibacillus plantarum WCFS1. It holds 3 reactions and 3 genes.
The model file names no subsystems; reactions are grouped by the subsystem or pathway that their identifiers have in BiGG, VMH, KEGG or MetaCyc, so a group may be only a fragment of its pathway.

1. S-adenosylmethione:2-demthylmenaquinone methyltransferase (menaquinone 8) (AMMQT8r)
   2-Demethylmenaquinone 8 + S-Adenosyl-L-methionine <-> S-Adenosyl-L-homocysteine + H+ + Menaquinone 8  (cytoplasm)
   Genes: 220668.9.2859.peg

2. 2-heptaprenyl-1,4-naphthoquinone methyltransferase (EC 2.1.1.163) (PHYQS), EC 2.1.1.-
   S-Adenosyl-L-methionine + Demethylphylloquinone <-> S-Adenosyl-L-homocysteine + H+ + phylloquinone  (cytoplasm)
   Genes: 220668.9.peg.2859 or 220668.9.peg.2859

3. 1,4-dihydroxy-2-naphthoate octaprenyltransferase (EC 2.5.1.74) (DHNAOPT)
   1,4-Dihydroxy-2-naphthoate + Phytyl diphosphate <-> CO2 + Demethylphylloquinone + H+ + Diphosphate  (cytoplasm)
   Genes: 220668.9.peg.1449